A KEGG organism pathway
Organism: Thermoleophilum album (Prokaryotes > Bacteria > Actinomycetota > Thermoleophilum) (part 2 of 6)
Derived from the reference map by orthology, which does not show that the pathway is active here.

Reaction sequence 14:
Step 2: Xanthosine 5'-phosphate <=> GMP. ATP + Xanthosine 5'-phosphate + Ammonia <=> AMP + Diphosphate + GMP (R01230, EC 6.3.5.2). Catalysed by GMP synthase (glutamine-hydrolysing): guaA (JDY09_06830). Alternatively: ATP + Xanthosine 5'-phosphate + L-Glutamine + H2O <=> AMP + Diphosphate + GMP + L-Glutamate (R01231, EC 6.3.5.2). Catalysed by GMP synthase (glutamine-hydrolysing): guaA.
Step 3: GMP <=> GDP. ATP + GMP <=> ADP + GDP (R00332, EC 2.7.4.8). Catalysed by guanylate kinase: gmk (JDY09_05295).
Step 4: GDP <=> GTP. ATP + GDP <=> ADP + GTP (R00330, EC 2.7.4.6). Catalysed by nucleoside-diphosphate kinase: ndk.

Reaction sequence 15:
Step 1: UMP <=> UDP. ATP + UMP <=> ADP + UDP (R00158, EC 2.7.4.22). Catalysed by uridylate kinase: JDY09_04900.
Step 2: UDP <=> UTP. ATP + UDP <=> ADP + UTP (R00156, EC 2.7.4.6). Catalysed by nucleoside-diphosphate kinase: ndk.
Step 3: UTP <=> CTP. ATP + UTP + Ammonia <=> ADP + Orthophosphate + CTP (R00571, EC 6.3.4.2). Catalysed by CTP synthase: JDY09_05560. Alternatively: ATP + UTP + L-Glutamine + H2O <=> ADP + Orthophosphate + CTP + L-Glutamate (R00573, EC 6.3.4.2). Catalysed by CTP synthase: JDY09_05560.
Step 4: CTP <=> CDP. ATP + CDP <=> ADP + CTP (R00570, EC 2.7.4.6). Catalysed by nucleoside-diphosphate kinase: ndk.

Reaction sequence 16:
Step 1: L-Aspartate <=> Iminoaspartate. L-Aspartate + Oxygen <=> Iminoaspartate + Hydrogen peroxide (R00481, EC 1.4.3.16). Catalysed by L-aspartate oxidase: JDY09_06930.
Step 2: Iminoaspartate <=> Quinolinate. Quinolinate + 2 H2O + Orthophosphate <=> Iminoaspartate + Glycerone phosphate (R04292, EC 2.5.1.72). Catalysed by quinolinate synthase: nadA (JDY09_02670).
Step 3: Quinolinate <=> Nicotinate D-ribonucleotide. Nicotinate D-ribonucleotide + Diphosphate + CO2 <=> Quinolinate + 5-Phospho-alpha-D-ribose 1-diphosphate (R03348, EC 2.4.2.19). Catalysed by nicotinate-nucleotide pyrophosphorylase (carboxylating): nadC (JDY09_02650).
Step 4: Nicotinate D-ribonucleotide <=> Deamino-NAD+. ATP + Nicotinate D-ribonucleotide <=> Diphosphate + Deamino-NAD+ (R03005, EC 2.7.7.18). Catalysed by nicotinate-nucleotide adenylyltransferase: nadD (JDY09_06215).
Step 5: Deamino-NAD+ <=> NAD+. ATP + Deamino-NAD+ + L-Glutamine + H2O <=> AMP + Diphosphate + NAD+ + L-Glutamate (R00257, EC 6.3.5.1). Catalysed by NAD+ synthase (glutamine-hydrolysing): JDY09_04995.

Reaction sequence 17:
Step 1: Pantothenate <=> D-4'-Phosphopantothenate. ATP + Pantothenate <=> ADP + D-4'-Phosphopantothenate (R03018, EC 2.7.1.33). Catalysed by type III pantothenate kinase: JDY09_07800.
Step 2: D-4'-Phosphopantothenate <=> (R)-4'-Phosphopantothenoyl-L-cysteine. CTP + D-4'-Phosphopantothenate + L-Cysteine <=> CMP + Diphosphate + (R)-4'-Phosphopantothenoyl-L-cysteine (R04231, EC 6.3.2.5). Catalysed by phosphopantothenoylcysteine decarboxylase / phosphopantothenate---cysteine ligase: coaBC (JDY09_05285).
Step 3: (R)-4'-Phosphopantothenoyl-L-cysteine <=> Pantetheine 4'-phosphate. (R)-4'-Phosphopantothenoyl-L-cysteine <=> Pantetheine 4'-phosphate + CO2 (R03269, EC 4.1.1.36). Catalysed by phosphopantothenoylcysteine decarboxylase / phosphopantothenate---cysteine ligase: coaBC.
Step 4: Pantetheine 4'-phosphate <=> Dephospho-CoA. ATP + Pantetheine 4'-phosphate <=> Diphosphate + Dephospho-CoA (R03035, EC 2.7.7.3). Catalysed by pantetheine-phosphate adenylyltransferase: coaD (JDY09_03980).
Step 5: Dephospho-CoA <=> CoA. ATP + Dephospho-CoA <=> ADP + CoA (R00130, EC 2.7.1.24). Catalysed by dephospho-CoA kinase: JDY09_05980.

Reaction sequence 18:
Step 1: IMP <=> N6-(1,2-Dicarboxyethyl)-AMP. GTP + IMP + L-Aspartate <=> GDP + Orthophosphate + N6-(1,2-Dicarboxyethyl)-AMP (R01135, EC 6.3.4.4). Catalysed by adenylosuccinate synthase: JDY09_09715.
Step 2: N6-(1,2-Dicarboxyethyl)-AMP <=> AMP. N6-(1,2-Dicarboxyethyl)-AMP <=> Fumarate + AMP (R01083, EC 4.3.2.2). Catalysed by adenylosuccinate lyase: JDY09_00555.
Step 3: AMP <=> ADP. ATP + AMP <=> 2 ADP (R00127, EC 2.7.4.3). Catalysed by adenylate kinase: JDY09_08615.
Step 4: ADP <=> ATP. ATP + NDP <=> ADP + Nucleoside triphosphate (R00331, EC 2.7.4.6). Catalysed by nucleoside-diphosphate kinase: ndk.

Reaction sequence 19:
Step 1: Glycine + Lipoylprotein <=> [Protein]-S8-aminomethyldihydrolipoyllysine + CO2 (R03425, EC 1.4.4.2). Catalysed by glycine cleavage system P protein (glycine dehydrogenase) subunit 1: gcvPA (JDY09_03765); glycine cleavage system P protein (glycine dehydrogenase) subunit 2: gcvPB (JDY09_03770).
Step 2: [Protein]-S8-aminomethyldihydrolipoyllysine + Tetrahydrofolate <=> Dihydrolipoylprotein + 5,10-Methylenetetrahydrofolate + Ammonia (R04125, EC 2.1.2.10). Catalysed by glycine cleavage system T protein (aminomethyltransferase): JDY09_03755.
Step 3: Dihydrolipoylprotein <=> Lipoylprotein. Dihydrolipoylprotein + NAD+ <=> Lipoylprotein + NADH + H+ (R03815, EC 1.8.1.4). Catalysed by dihydrolipoyl dehydrogenase: lpdA.
Step 4: From the substrate of step 2: Glycine + Tetrahydrofolate <=> Ammonia + 5,10-Methylenetetrahydrofolate. Glycine + Tetrahydrofolate + NAD+ <=> 5,10-Methylenetetrahydrofolate + Ammonia + CO2 + NADH + H+ (R01221, EC 1.4.1.27). Catalysed by glycine cleavage system P protein (glycine dehydrogenase) subunit 1: gcvPA; glycine cleavage system P protein (glycine dehydrogenase) subunit 2: gcvPB; dihydrolipoyl dehydrogenase: lpdA; glycine cleavage system T protein (aminomethyltransferase): JDY09_03755; glycine cleavage system H protein: gcvH (JDY09_03760).

Reaction sequence 20:
Step 1: Nitrate <=> Nitrite. Nitrite + H2O + 2 Oxidized ferredoxin <=> Nitrate + 2 Reduced ferredoxin (R00791, EC 1.7.7.2). Catalysed by ferredoxin-nitrate reductase: JDY09_01380.
Step 2: Nitrite <=> Ammonia. Ammonia + 2 H2O + 6 Oxidized ferredoxin <=> Nitrite + 6 Reduced ferredoxin + 6 H+ (R00790, EC 1.7.7.1). Catalysed by ferredoxin-nitrite reductase: JDY09_09090. Alternatively: Ammonia + 3 NAD+ + 2 H2O <=> Nitrite + 3 NADH + 3 H+ (R00787, EC 1.7.1.4). Catalysed by nitrite reductase [NAD(P)H] small subunit: nirD (JDY09_07160); nitrite reductase [NAD(P)H] large subunit: JDY09_07165. Alternatively: Ammonia + 3 NADP+ + 2 H2O <=> Nitrite + 3 NADPH + 3 H+ (R00789, EC 1.7.1.4). Catalysed by nitrite reductase [NAD(P)H] small subunit: nirD; nitrite reductase [NAD(P)H] large subunit: JDY09_07165.

Reaction sequence 21:
Step 1: 3-Methyl-2-oxobutanoic acid + Acetyl-CoA <=> alpha-Isopropylmalate. alpha-Isopropylmalate + CoA <=> Acetyl-CoA + 3-Methyl-2-oxobutanoic acid + H2O (R01213, EC 2.3.3.13). Catalysed by 2-isopropylmalate synthase: JDY09_04450, JDY09_04500.
Step 2: alpha-Isopropylmalate => (2R,3S)-3-Isopropylmalate. alpha-Isopropylmalate <=> 2-Isopropylmaleate + H2O (R03968, EC 4.2.1.33). Catalysed by 3-isopropylmalate/(R)-2-methylmalate dehydratase large subunit: leuC (JDY09_04475); 3-isopropylmalate/(R)-2-methylmalate dehydratase small subunit: leuD (JDY09_04480). Then: (2R,3S)-3-Isopropylmalate <=> 2-Isopropylmaleate + H2O (R04001, EC 4.2.1.33). Catalysed by 3-isopropylmalate/(R)-2-methylmalate dehydratase large subunit: leuC; 3-isopropylmalate/(R)-2-methylmalate dehydratase small subunit: leuD.
Step 3: (2R,3S)-3-Isopropylmalate <=> 4-Methyl-2-oxopentanoate. (2R,3S)-3-Isopropylmalate + NAD+ <=> (2S)-2-Isopropyl-3-oxosuccinate + NADH + H+ (R04426, EC 1.1.1.85). Catalysed by 3-isopropylmalate dehydrogenase: leuB (JDY09_04490). Then: 4-Methyl-2-oxopentanoate + CO2 <=> (2S)-2-Isopropyl-3-oxosuccinate (R01652). Non-enzymatic.

Reaction sequence 22:
Step 1: D-Glucose 1-phosphate <=> dTDP-glucose. dTTP + D-Glucose 1-phosphate <=> Diphosphate + dTDP-glucose (R02328, EC 2.7.7.24). Catalysed by glucose-1-phosphate thymidylyltransferase: JDY09_09255.
Step 2: dTDP-glucose <=> dTDP-4-oxo-6-deoxy-D-glucose. dTDP-glucose <=> dTDP-4-oxo-6-deoxy-D-glucose + H2O (R06513, EC 4.2.1.46). Catalysed by dTDP-glucose 4,6-dehydratase: JDY09_06360, rfbB (JDY09_09265).
Step 3: dTDP-4-oxo-6-deoxy-D-glucose <=> dTDP-4-dehydro-beta-L-rhamnose (R06514, EC 5.1.3.13). Catalysed by dTDP-4-dehydrorhamnose 3,5-epimerase: rfbC (JDY09_05450).
Step 4: dTDP-4-dehydro-beta-L-rhamnose <=> dTDP-L-rhamnose. dTDP-L-rhamnose + NADP+ <=> dTDP-4-dehydro-beta-L-rhamnose + NADPH + H+ (R02777, EC 1.1.1.133). Catalysed by dTDP-4-dehydrorhamnose reductase: rfbD (JDY09_09260).

Reaction sequence 23:
Step 1: Octanoyl-[acp] <=> [Lipoyl-carrier protein E2]-N6-octanoyl-L-lysine. Octanoyl-[acp] + Lipoyl-carrier protein E2 <=> [Lipoyl-carrier protein E2]-N6-octanoyl-L-lysine + Acyl-carrier protein (R12427, EC 2.3.1.181). Catalysed by lipoyl(octanoyl) transferase: lipB (JDY09_00370).
Step 2: [Lipoyl-carrier protein E2]-N6-octanoyl-L-lysine <=> Enzyme N6-(dihydrolipoyl)lysine. [Lipoyl-carrier protein E2]-N6-octanoyl-L-lysine + [Fe-S] cluster scaffold protein carrying a [4Fe-4S]2+ cluster + 2 S-Adenosyl-L-methionine + 2 Reduced [2Fe-2S] ferredoxin + 8 H+ <=> Enzyme N6-(dihydrolipoyl)lysine + [Fe-S] cluster scaffold protein + 2 Hydrogen sulfide + 4 Fe2+ + 2 L-Methionine + 2 5'-Deoxyadenosine + 2 Oxidized [2Fe-2S] ferredoxin (R12423, EC 2.8.1.8). Catalysed by lipoyl synthase: lipA (JDY09_00365).
Step 3: From the substrate of step 1: Octanoyl-[acp] <=> [Glycine cleavage system H]-N6-octanoyl-L-lysine. Octanoyl-[acp] + Glycine cleavage system H <=> [Glycine cleavage system H]-N6-octanoyl-L-lysine + Acyl-carrier protein (R12428, EC 2.3.1.181). Catalysed by lipoyl(octanoyl) transferase: lipB.
Step 4: [Glycine cleavage system H]-N6-octanoyl-L-lysine <=> Dihydrolipoylprotein. [Glycine cleavage system H]-N6-octanoyl-L-lysine + [Fe-S] cluster scaffold protein carrying a [4Fe-4S]2+ cluster + 2 S-Adenosyl-L-methionine + 2 Reduced [2Fe-2S] ferredoxin + 8 H+ <=> Dihydrolipoylprotein + [Fe-S] cluster scaffold protein + 2 Hydrogen sulfide + 4 Fe2+ + 2 L-Methionine + 2 5'-Deoxyadenosine + 2 Oxidized [2Fe-2S] ferredoxin (R12424, EC 2.8.1.8). Catalysed by lipoyl synthase: lipA.

Reaction sequence 24:
Step 1: D-Fructose 6-phosphate <=> D-Glucosamine 6-phosphate. L-Glutamine + D-Fructose 6-phosphate <=> L-Glutamate + D-Glucosamine 6-phosphate (R00768, EC 2.6.1.16). Catalysed by glutamine---fructose-6-phosphate transaminase (isomerizing): glmS (JDY09_06805).
Step 2: D-Glucosamine 6-phosphate <=> alpha-D-Glucosamine 1-phosphate. alpha-D-Glucosamine 1-phosphate <=> D-Glucosamine 6-phosphate (R02060, EC 5.4.2.10). Catalysed by phosphoglucosamine mutase: glmM (JDY09_06810).
Step 3: alpha-D-Glucosamine 1-phosphate <=> N-Acetyl-alpha-D-glucosamine 1-phosphate. Acetyl-CoA + alpha-D-Glucosamine 1-phosphate <=> CoA + N-Acetyl-alpha-D-glucosamine 1-phosphate (R05332, EC 2.3.1.157). Catalysed by bifunctional UDP-N-acetylglucosamine pyrophosphorylase / glucosamine-1-phosphate N-acetyltransferase: glmU (JDY09_01410).
Step 4: N-Acetyl-alpha-D-glucosamine 1-phosphate <=> UDP-N-acetyl-alpha-D-glucosamine. UTP + N-Acetyl-alpha-D-glucosamine 1-phosphate <=> Diphosphate + UDP-N-acetyl-alpha-D-glucosamine (R00416, EC 2.7.7.23). Catalysed by bifunctional UDP-N-acetylglucosamine pyrophosphorylase / glucosamine-1-phosphate N-acetyltransferase: glmU.

Reaction sequence 25:
Step 1: L-Glutamate <=> L-Glutamyl 5-phosphate. ATP + L-Glutamate <=> ADP + L-Glutamyl 5-phosphate (R00239, EC 2.7.2.11). Catalysed by glutamate 5-kinase: proB (JDY09_06225).
Step 2: L-Glutamyl 5-phosphate <=> L-Glutamate 5-semialdehyde. L-Glutamate 5-semialdehyde + Orthophosphate + NADP+ <=> L-Glutamyl 5-phosphate + NADPH + H+ (R03313, EC 1.2.1.41). Catalysed by glutamate-5-semialdehyde dehydrogenase: JDY09_06220.
Step 3: L-Glutamate 5-semialdehyde <=> (S)-1-Pyrroline-5-carboxylate. L-Glutamate 5-semialdehyde <=> (S)-1-Pyrroline-5-carboxylate + H2O (R03314). Non-enzymatic.
Step 4: (S)-1-Pyrroline-5-carboxylate <=> L-Proline. L-Proline + NADP+ <=> (S)-1-Pyrroline-5-carboxylate + NADPH + H+ (R01251, EC 1.5.1.2). Catalysed by pyrroline-5-carboxylate reductase: JDY09_04615.

Reaction sequence 26:
Step 1: Pyruvate + Thiamin diphosphate => 2-(alpha-Hydroxyethyl)thiamine diphosphate. Pyruvate + Thiamin diphosphate <=> 2-(alpha-Hydroxyethyl)thiamine diphosphate + CO2 (R00014, EC 1.2.4.1, 2.2.1.6). Catalysed by pyruvate dehydrogenase E1 component subunit alpha: pdhA (JDY09_00405); pyruvate dehydrogenase E1 component subunit beta: JDY09_00400; acetolactate synthase I/II/III large subunit: ilvB; acetolactate synthase I/III small subunit: ilvN.
Step 2: 2-(alpha-Hydroxyethyl)thiamine diphosphate + Enzyme N6-(lipoyl)lysine <=> [Dihydrolipoyllysine-residue acetyltransferase] S-acetyldihydrolipoyllysine + Thiamin diphosphate (R03270, EC 1.2.4.1). Catalysed by pyruvate dehydrogenase E1 component subunit alpha: pdhA; pyruvate dehydrogenase E1 component subunit beta: JDY09_00400.
Step 3: [Dihydrolipoyllysine-residue acetyltransferase] S-acetyldihydrolipoyllysine => Acetyl-CoA + Enzyme N6-(dihydrolipoyl)lysine. Acetyl-CoA + Enzyme N6-(dihydrolipoyl)lysine <=> CoA + [Dihydrolipoyllysine-residue acetyltransferase] S-acetyldihydrolipoyllysine (R02569, EC 2.3.1.12). Catalysed by pyruvate dehydrogenase E2 component (dihydrolipoyllysine-residue acetyltransferase): JDY09_00395.
* Alternative to steps 1-3: Pyruvate <=> Acetyl-CoA. Pyruvate + CoA + NAD+ <=> Acetyl-CoA + CO2 + NADH + H+ (R00209, EC 1.2.1.104). Catalysed by pyruvate dehydrogenase E1 component subunit alpha: pdhA; pyruvate dehydrogenase E1 component subunit beta: JDY09_00400; dihydrolipoyl dehydrogenase: lpdA; pyruvate dehydrogenase E2 component (dihydrolipoyllysine-residue acetyltransferase): JDY09_00395. Alternatively: 2 Reduced ferredoxin + Acetyl-CoA + CO2 + 2 H+ <=> 2 Oxidized ferredoxin + Pyruvate + CoA (R01196, EC 1.2.7.11). Catalysed by 2-oxoglutarate/2-oxoacid ferredoxin oxidoreductase subunit alpha: JDY09_01845; 2-oxoglutarate/2-oxoacid ferredoxin oxidoreductase subunit beta: JDY09_01850.
Step 4: Enzyme N6-(dihydrolipoyl)lysine <=> Enzyme N6-(lipoyl)lysine. Reaction R07618 (lpdA), as in step 6 of reaction sequence 4.

Reaction sequence 27:
Step 1: Carbamoyl phosphate + L-Ornithine <=> L-Citrulline. Carbamoyl phosphate + L-Ornithine <=> Orthophosphate + L-Citrulline (R01398, EC 2.1.3.3). Catalysed by ornithine carbamoyltransferase: argF (JDY09_00460).
Step 2: L-Citrulline + L-Aspartate <=> N-(L-Arginino)succinate. ATP + L-Citrulline + L-Aspartate <=> AMP + Diphosphate + N-(L-Arginino)succinate (R01954, EC 6.3.4.5). Catalysed by argininosuccinate synthase: JDY09_04260.
Step 3: N-(L-Arginino)succinate <=> L-Arginine + Fumarate. N-(L-Arginino)succinate <=> Fumarate + L-Arginine (R01086, EC 4.3.2.1). Catalysed by argininosuccinate lyase: argH (JDY09_04510).

Reaction sequence 28:
Step 1: D-Fructose 6-phosphate <=> D-Mannose 6-phosphate. D-Mannose 6-phosphate <=> D-Fructose 6-phosphate (R00772, EC 5.3.1.8). Catalysed by glucose/mannose-6-phosphate isomerase: JDY09_02575.
Step 2: D-Mannose 6-phosphate <=> D-Mannose 1-phosphate (R01818, EC 5.4.2.8). Catalysed by phosphomannomutase: JDY09_05385.
Step 3: D-Mannose 1-phosphate <=> GDP-mannose. GTP + D-Mannose 1-phosphate <=> Diphosphate + GDP-mannose (R00885, EC 2.7.7.13). Catalysed by mannose-1-phosphate guanylyltransferase: JDY09_02570.

Reaction sequence 29:
Step 1: L-Serine <=> O-Acetyl-L-serine. L-Serine + Acetyl-CoA <=> O-Acetyl-L-serine + CoA (R00586, EC 2.3.1.30). Catalysed by serine O-acetyltransferase: cysE (JDY09_04315).
Step 2: O-Acetyl-L-serine + Hydrogen sulfide <=> L-Cysteine. O-Acetyl-L-serine + Hydrogen sulfide <=> L-Cysteine + Acetate (R00897, EC 2.5.1.47). Catalysed by cysteine synthase: cysK (JDY09_04310).

Reaction sequence 30:
Step 1: alpha-D-Galactose <=> alpha-D-Galactose 1-phosphate. ATP + alpha-D-Galactose <=> ADP + alpha-D-Galactose 1-phosphate (R01092, EC 2.7.1.6). Catalysed by galactokinase: JDY09_06700.
Step 2: alpha-D-Galactose 1-phosphate <=> UDP-alpha-D-galactose. UDP-glucose + alpha-D-Galactose 1-phosphate <=> D-Glucose 1-phosphate + UDP-alpha-D-galactose (R00955, EC 2.7.7.12). Catalysed by UDPglucose--hexose-1-phosphate uridylyltransferase: JDY09_09600.

Reaction sequence 31 (genes listed for only part of it):
Step 1: Palmitoyl-CoA <=> trans-Hexadec-2-enoyl-CoA. Palmitoyl-CoA + FAD <=> trans-Hexadec-2-enoyl-CoA + FADH2 (R01279, EC 1.3.8.7). Catalysed by acyl-CoA dehydrogenase: JDY09_07225, JDY09_08005, JDY09_08385.
Step 2: trans-Hexadec-2-enoyl-CoA <=> (S)-3-Hydroxyhexadecanoyl-CoA. (S)-3-Hydroxyhexadecanoyl-CoA <=> trans-Hexadec-2-enoyl-CoA + H2O (R04738, EC 4.2.1.17). Catalysed by enoyl-CoA hydratase: JDY09_04485.
Step 3: (S)-3-Hydroxyhexadecanoyl-CoA <=> 3-Oxopalmitoyl-CoA. Reaction R04737. No gene is listed for this step.
Step 4: 3-Oxopalmitoyl-CoA <=> Tetradecanoyl-CoA + Acetyl-CoA. Tetradecanoyl-CoA + Acetyl-CoA <=> CoA + 3-Oxopalmitoyl-CoA (R03991, EC 2.3.1.16). Catalysed by acetyl-CoA acyltransferase: JDY09_07635.
Step 5: Tetradecanoyl-CoA <=> trans-Tetradec-2-enoyl-CoA. Tetradecanoyl-CoA + FAD <=> trans-Tetradec-2-enoyl-CoA + FADH2 (R03990, EC 1.3.8.7). Catalysed by acyl-CoA dehydrogenase: JDY09_07225, JDY09_08005, JDY09_08385.
Step 6: trans-Tetradec-2-enoyl-CoA <=> (S)-3-Hydroxytetradecanoyl-CoA. (S)-3-Hydroxytetradecanoyl-CoA <=> trans-Tetradec-2-enoyl-CoA + H2O (R04740, EC 4.2.1.17). Catalysed by enoyl-CoA hydratase: JDY09_04485.
Step 7: (S)-3-Hydroxytetradecanoyl-CoA <=> 3-Oxotetradecanoyl-CoA. Reaction R04739. No gene is listed for this step.
Step 8: 3-Oxotetradecanoyl-CoA <=> Lauroyl-CoA + Acetyl-CoA. Lauroyl-CoA + Acetyl-CoA <=> CoA + 3-Oxotetradecanoyl-CoA (R03858, EC 2.3.1.16). Catalysed by acetyl-CoA acyltransferase: JDY09_07635.
Step 9: Lauroyl-CoA <=> 2-trans-Dodecenoyl-CoA. Lauroyl-CoA + FAD <=> 2-trans-Dodecenoyl-CoA + FADH2 (R03857, EC 1.3.8.7). Catalysed by acyl-CoA dehydrogenase: JDY09_07225, JDY09_08005, JDY09_08385.
Step 10: 2-trans-Dodecenoyl-CoA <=> (S)-3-Hydroxydodecanoyl-CoA. (S)-3-Hydroxydodecanoyl-CoA <=> 2-trans-Dodecenoyl-CoA + H2O (R04170, EC 4.2.1.17). Catalysed by enoyl-CoA hydratase: JDY09_04485.
Step 11: (S)-3-Hydroxydodecanoyl-CoA <=> 3-Oxododecanoyl-CoA. Reaction R04741. No gene is listed for this step.
Step 12: 3-Oxododecanoyl-CoA <=> Decanoyl-CoA + Acetyl-CoA. Decanoyl-CoA + Acetyl-CoA <=> CoA + 3-Oxododecanoyl-CoA (R04742, EC 2.3.1.16). Catalysed by acetyl-CoA acyltransferase: JDY09_07635.
Step 13: Decanoyl-CoA <=> trans-Dec-2-enoyl-CoA. Decanoyl-CoA + FAD <=> trans-Dec-2-enoyl-CoA + FADH2 (R04754, EC 1.3.8.7). Catalysed by acyl-CoA dehydrogenase: JDY09_07225, JDY09_08005, JDY09_08385.
Step 14: trans-Dec-2-enoyl-CoA <=> (S)-Hydroxydecanoyl-CoA. (S)-Hydroxydecanoyl-CoA <=> trans-Dec-2-enoyl-CoA + H2O (R04744, EC 4.2.1.17). Catalysed by enoyl-CoA hydratase: JDY09_04485.
Step 15: (S)-Hydroxydecanoyl-CoA <=> 3-Oxodecanoyl-CoA. Reaction R04743. No gene is listed for this step.
Step 16: 3-Oxodecanoyl-CoA <=> Octanoyl-CoA + Acetyl-CoA. Octanoyl-CoA + Acetyl-CoA <=> CoA + 3-Oxodecanoyl-CoA (R03778, EC 2.3.1.16). Catalysed by acetyl-CoA acyltransferase: JDY09_07635.
Step 17: Octanoyl-CoA <=> trans-Oct-2-enoyl-CoA. Octanoyl-CoA + FAD <=> trans-Oct-2-enoyl-CoA + FADH2 (R03777, EC 1.3.8.7). Catalysed by acyl-CoA dehydrogenase: JDY09_07225, JDY09_08005, JDY09_08385.
Step 18: trans-Oct-2-enoyl-CoA <=> (S)-3-Hydroxyoctanoyl-CoA. (S)-3-Hydroxyoctanoyl-CoA <=> trans-Oct-2-enoyl-CoA + H2O (R04746, EC 4.2.1.17). Catalysed by enoyl-CoA hydratase: JDY09_04485.
Step 19: (S)-3-Hydroxyoctanoyl-CoA <=> 3-Oxooctanoyl-CoA. Reaction R04745. No gene is listed for this step.
Step 20: 3-Oxooctanoyl-CoA <=> Hexanoyl-CoA + Acetyl-CoA. Hexanoyl-CoA + Acetyl-CoA <=> CoA + 3-Oxooctanoyl-CoA (R04747, EC 2.3.1.16). Catalysed by acetyl-CoA acyltransferase: JDY09_07635.
Step 21: Hexanoyl-CoA <=> trans-Hex-2-enoyl-CoA. Hexanoyl-CoA + FAD <=> trans-Hex-2-enoyl-CoA + FADH2 (R04751, EC 1.3.8.7). Catalysed by acyl-CoA dehydrogenase: JDY09_07225, JDY09_08005, JDY09_08385.
Step 22: trans-Hex-2-enoyl-CoA <=> (S)-Hydroxyhexanoyl-CoA. (S)-Hydroxyhexanoyl-CoA <=> trans-Hex-2-enoyl-CoA + H2O (R04749, EC 4.2.1.17). Catalysed by enoyl-CoA hydratase: JDY09_04485.
Step 23: (S)-Hydroxyhexanoyl-CoA <=> 3-Oxohexanoyl-CoA. Reaction R04748. No gene is listed for this step.
Step 24: 3-Oxohexanoyl-CoA <=> Butanoyl-CoA + Acetyl-CoA. Acetyl-CoA + Butanoyl-CoA <=> CoA + 3-Oxohexanoyl-CoA (R01177, EC 2.3.1.16, 2.3.1.9). Catalysed by acetyl-CoA C-acetyltransferase: JDY09_01900, JDY09_02125; acetyl-CoA acyltransferase: JDY09_07635.
Step 25: Butanoyl-CoA <=> Crotonoyl-CoA. Butanoyl-CoA + FAD <=> FADH2 + Crotonoyl-CoA (R01175, EC 1.3.8.7). Catalysed by acyl-CoA dehydrogenase: JDY09_07225, JDY09_08005, JDY09_08385.
Step 26: Crotonoyl-CoA <=> (S)-3-Hydroxybutanoyl-CoA. (S)-3-Hydroxybutanoyl-CoA <=> Crotonoyl-CoA + H2O (R03026, EC 4.2.1.17). Catalysed by enoyl-CoA hydratase: JDY09_04485; enoyl-CoA hydratase / 3-hydroxyacyl-CoA dehydrogenase: JDY09_07925.
Step 27: (S)-3-Hydroxybutanoyl-CoA <=> Acetoacetyl-CoA. (S)-3-Hydroxybutanoyl-CoA + NAD+ <=> Acetoacetyl-CoA + NADH + H+ (R01975, EC 1.1.1.35). Catalysed by enoyl-CoA hydratase / 3-hydroxyacyl-CoA dehydrogenase: JDY09_07925.
Step 28: Acetoacetyl-CoA <=> Acetyl-CoA. 2 Acetyl-CoA <=> CoA + Acetoacetyl-CoA (R00238, EC 2.3.1.16, 2.3.1.9). Catalysed by acetyl-CoA C-acetyltransferase: JDY09_01900, JDY09_02125; acetyl-CoA acyltransferase: JDY09_07635.

Reaction sequence 32 (genes listed for only part of it):
Step 1: alpha-D-Glucose <=> alpha-D-Glucose 6-phosphate. ATP + alpha-D-Glucose <=> ADP + alpha-D-Glucose 6-phosphate (R01786, EC 2.7.1.2). Catalysed by glucokinase: JDY09_01330, JDY09_06695.
Step 2: alpha-D-Glucose 6-phosphate <=> D-Fructose 6-phosphate. Reaction R13199 (tal, JDY09_02575), as in step 9 of reaction sequence 1.
Step 3: D-Fructose 6-phosphate <=> D-Fructose 1,6-bisphosphate. ATP + D-Fructose 6-phosphate <=> ADP + D-Fructose 1,6-bisphosphate (R00756, EC 2.7.1.11). Catalysed by ATP-dependent phosphofructokinase / diphosphate-dependent phosphofructokinase: JDY09_06030.
Step 4: D-Fructose 1,6-bisphosphate <=> Glycerone phosphate + D-Glyceraldehyde 3-phosphate. Reaction R01068. No gene is listed for this step.
Step 5: Glycerone phosphate <=> D-Glyceraldehyde 3-phosphate. Reaction R01015 (JDY09_02915), as in step 1 of reaction sequence 11.
Step 6: D-Glyceraldehyde 3-phosphate <=> 3-Phospho-D-glyceroyl phosphate. Reaction R01061 (gap), as in step 2 of reaction sequence 11.
Step 7: 3-Phospho-D-glyceroyl phosphate <=> 3-Phospho-D-glycerate. Reaction R01512 (JDY09_02910), as in step 3 of reaction sequence 11.
Step 8: 3-Phospho-D-glycerate <=> 2-Phospho-D-glycerate. Reaction R01518 (JDY09_02920), as in step 4 of reaction sequence 11.
Step 9: 2-Phospho-D-glycerate <=> Phosphoenolpyruvate. Reaction R00658 (eno), as in step 5 of reaction sequence 11.
Step 10: Phosphoenolpyruvate <=> Pyruvate. Reaction R00200 (pyk), as in step 6 of reaction sequence 11.

Reaction sequence 33 (genes listed for only part of it):
Step 1: GTP <=> 2,5-Diamino-6-(5-phospho-D-ribosylamino)pyrimidin-4(3H)-one. GTP + 4 H2O <=> Formate + 2,5-Diamino-6-(5-phospho-D-ribosylamino)pyrimidin-4(3H)-one + 2 Orthophosphate (R00425, EC 3.5.4.25). Catalysed by 3,4-dihydroxy 2-butanone 4-phosphate synthase / GTP cyclohydrolase II: JDY09_03950.
Step 2: 2,5-Diamino-6-(5-phospho-D-ribosylamino)pyrimidin-4(3H)-one <=> 5-Amino-6-(5'-phosphoribosylamino)uracil. 2,5-Diamino-6-(5-phospho-D-ribosylamino)pyrimidin-4(3H)-one + H2O <=> 5-Amino-6-(5'-phosphoribosylamino)uracil + Ammonia (R03459, EC 3.5.4.26). Catalysed by diaminohydroxyphosphoribosylaminopyrimidine deaminase / 5-amino-6-(5-phosphoribosylamino)uracil reductase: ribD (JDY09_03940).
Step 3: 5-Amino-6-(5'-phosphoribosylamino)uracil <=> 5-Amino-6-(5'-phospho-D-ribitylamino)uracil. 5-Amino-6-(5'-phospho-D-ribitylamino)uracil + NADP+ <=> 5-Amino-6-(5'-phosphoribosylamino)uracil + NADPH + H+ (R03458, EC 1.1.1.193). Catalysed by diaminohydroxyphosphoribosylaminopyrimidine deaminase / 5-amino-6-(5-phosphoribosylamino)uracil reductase: ribD.
Step 4: 5-Amino-6-(5'-phospho-D-ribitylamino)uracil <=> 5-Amino-6-(1-D-ribitylamino)uracil. Reaction R07280. No gene is listed for this step.
Step 5: New starting compound: D-Ribulose 5-phosphate <=> L-3,4-Dihydroxybutan-2-one 4-phosphate. D-Ribulose 5-phosphate <=> L-3,4-Dihydroxybutan-2-one 4-phosphate + Formate (R07281, EC 4.1.99.12). Catalysed by 3,4-dihydroxy 2-butanone 4-phosphate synthase / GTP cyclohydrolase II: JDY09_03950.
Step 6: 5-Amino-6-(1-D-ribitylamino)uracil + L-3,4-Dihydroxybutan-2-one 4-phosphate <=> 6,7-Dimethyl-8-(D-ribityl)lumazine. 5-Amino-6-(1-D-ribitylamino)uracil + L-3,4-Dihydroxybutan-2-one 4-phosphate <=> 6,7-Dimethyl-8-(D-ribityl)lumazine + 2 H2O + Orthophosphate (R04457, EC 2.5.1.78). Catalysed by 6,7-dimethyl-8-ribityllumazine synthase: ribH (JDY09_03955).
Step 7: 6,7-Dimethyl-8-(D-ribityl)lumazine <=> Riboflavin. 2 6,7-Dimethyl-8-(D-ribityl)lumazine <=> Riboflavin + 5-Amino-6-(1-D-ribitylamino)uracil (R00066, EC 2.5.1.9). Catalysed by riboflavin synthase: JDY09_03945.
Step 8: Riboflavin <=> FMN. ATP + Riboflavin <=> ADP + FMN (R00549, EC 2.7.1.26). Catalysed by riboflavin kinase / FMN adenylyltransferase: ribF (JDY09_05220).
Step 9: FMN <=> FAD. ATP + FMN <=> Diphosphate + FAD (R00161, EC 2.7.7.2). Catalysed by riboflavin kinase / FMN adenylyltransferase: ribF.

Reaction sequence 34 (genes listed for only part of it):
Step 1: Oxaloacetate <=> Phosphoenolpyruvate. GTP + Oxaloacetate <=> GDP + Phosphoenolpyruvate + CO2 (R00431, EC 4.1.1.32). Catalysed by phosphoenolpyruvate carboxykinase (GTP): JDY09_03225. Alternatively: ITP + Oxaloacetate <=> IDP + Phosphoenolpyruvate + CO2 (R00726, EC 4.1.1.32). Catalysed by phosphoenolpyruvate carboxykinase (GTP): JDY09_03225.
Step 2: Phosphoenolpyruvate <=> 2-Phospho-D-glycerate. Reaction R00658 (eno), as in step 5 of reaction sequence 11.
Step 3: 2-Phospho-D-glycerate <=> 3-Phospho-D-glycerate. Reaction R01518 (JDY09_02920), as in step 4 of reaction sequence 11.
Step 4: 3-Phospho-D-glycerate <=> 3-Phospho-D-glyceroyl phosphate. Reaction R01512 (JDY09_02910), as in step 3 of reaction sequence 11.
Step 5: 3-Phospho-D-glyceroyl phosphate <=> D-Glyceraldehyde 3-phosphate. Reaction R01061 (gap), as in step 2 of reaction sequence 11.
Step 6: D-Glyceraldehyde 3-phosphate <=> Glycerone phosphate. Reaction R01015 (JDY09_02915), as in step 1 of reaction sequence 11.
Step 7: Glycerone phosphate + D-Glyceraldehyde 3-phosphate <=> D-Fructose 1,6-bisphosphate. Reaction R01068. No gene is listed for this step.
Step 8: D-Fructose 1,6-bisphosphate <=> D-Fructose 6-phosphate. D-Fructose 1,6-bisphosphate + H2O <=> D-Fructose 6-phosphate + Orthophosphate (R00762, EC 3.1.3.11). Catalysed by fructose-1,6-bisphosphatase II: glpX (JDY09_01925).

Reaction sequence 35:
Step 1: D-Glyceraldehyde 3-phosphate + Pyruvate <=> 1-Deoxy-D-xylulose 5-phosphate. Pyruvate + D-Glyceraldehyde 3-phosphate <=> 1-Deoxy-D-xylulose 5-phosphate + CO2 (R05636, EC 2.2.1.7). Catalysed by 1-deoxy-D-xylulose-5-phosphate synthase: JDY09_05585.
Step 2: 1-Deoxy-D-xylulose 5-phosphate <=> 2-C-Methyl-D-erythritol 4-phosphate. 2-C-Methyl-D-erythritol 4-phosphate + NADP+ <=> 1-Deoxy-D-xylulose 5-phosphate + NADPH + H+ (R05688, EC 1.1.1.267). Catalysed by 1-deoxy-D-xylulose-5-phosphate reductoisomerase: JDY09_04925.
Step 3: 2-C-Methyl-D-erythritol 4-phosphate <=> 4-(Cytidine 5'-diphospho)-2-C-methyl-D-erythritol. 2-C-Methyl-D-erythritol 4-phosphate + CTP <=> 4-(Cytidine 5'-diphospho)-2-C-methyl-D-erythritol + Diphosphate (R05633, EC 2.7.7.60). Catalysed by 2-C-methyl-D-erythritol 4-phosphate cytidylyltransferase: ispD (JDY09_07750).
Step 4: 4-(Cytidine 5'-diphospho)-2-C-methyl-D-erythritol <=> 2-Phospho-4-(cytidine 5'-diphospho)-2-C-methyl-D-erythritol. 4-(Cytidine 5'-diphospho)-2-C-methyl-D-erythritol + ATP <=> 2-Phospho-4-(cytidine 5'-diphospho)-2-C-methyl-D-erythritol + ADP (R05634, EC 2.7.1.148). Catalysed by 4-diphosphocytidyl-2-C-methyl-D-erythritol kinase: JDY09_01360.
Step 5: 2-Phospho-4-(cytidine 5'-diphospho)-2-C-methyl-D-erythritol <=> 2-C-Methyl-D-erythritol 2,4-cyclodiphosphate. 2-Phospho-4-(cytidine 5'-diphospho)-2-C-methyl-D-erythritol <=> 2-C-Methyl-D-erythritol 2,4-cyclodiphosphate + CMP (R05637, EC 4.6.1.12). Catalysed by 2-C-methyl-D-erythritol 2,4-cyclodiphosphate synthase: JDY09_07740.

The pathway described above: Metabolic pathways - Thermoleophilum album
KEGG pathway talu01100
